Reactions with no subsystem in Streptomyces clavuligerus (part 2 of 2)
Subsystem of KBase model GCF_001693675.1, a genome-scale metabolic model of Streptomyces clavuligerus. It holds 204 reactions and 263 genes.

99. 12-methyl-3-oxo-tetra-decanoyl-ACP:NADP+ oxidoreductase (rxn05376_c0), EC 1.1.1.0
   NADPH + H+ + 12-methyl-3-oxo-tetra-decanoyl-ACP <=> NADP + 12-methyl-3-hydroxy-tetra-decanoyl-ACP  (cytosol)
   Genes: BB341_RS20970 and BB341_RS22780 and BB341_RS19000 and BB341_RS25135 and BB341_RS29130 and BB341_RS28345 and BB341_RS24975 and BB341_RS11300 and BB341_RS21710 and BB341_RS21960 and BB341_RS01470 and BB341_RS21105 and BB341_RS29775 and BB341_RS01245 and BB341_RS02510 and BB341_RS29505 and BB341_RS05675 and BB341_RS16930 and BB341_RS00550

100. 12-methyl-3-hydroxy-tetra-decanoyl-ACP hydro-lyase (rxn05377_c0), EC 4.2.1.0
   12-methyl-3-hydroxy-tetra-decanoyl-ACP => H2O + 12-methyl-trans-tetra-dec-2-enoyl-ACP  (cytosol)

101. 12-methyl-trans-tetra-dec-2-enoyl-ACP:NAD+ oxidoreductase (A-specific) (rxn05437_c0), EC 1.3.1.0
   NADH + H+ + 12-methyl-trans-tetra-dec-2-enoyl-ACP => NAD + 12-methyl-tetra-decanoyl-ACP  (cytosol)
   Genes: BB341_RS22875

102. 12-methyl-tetra-decanoyl-ACP:malonyl-[acyl-carrier-protein] C-acyltransferase (decarboxylating) (rxn05379_c0), EC 2.3.1.0
   Malonyl-acyl-carrierprotein- + 12-methyl-tetra-decanoyl-ACP => CO2 + ACP + 14-methyl-3-oxo-hexa-decanoyl-ACP  (cytosol)
   Genes: BB341_RS03410 and BB341_RS20140 and BB341_RS20130 and BB341_RS25600

103. 14-methyl-3-oxo-hexa-decanoyl-ACP:NADP+ oxidoreductase (rxn05380_c0), EC 1.1.1.0
   NADPH + H+ + 14-methyl-3-oxo-hexa-decanoyl-ACP <=> NADP + 14-methyl-3-hydroxy-hexa-decanoyl-ACP  (cytosol)
   Genes: BB341_RS20970 and BB341_RS22780 and BB341_RS25135 and BB341_RS19000 and BB341_RS29130 and BB341_RS28345 and BB341_RS24975 and BB341_RS11300 and BB341_RS21710 and BB341_RS21960 and BB341_RS01470 and BB341_RS21105 and BB341_RS29775 and BB341_RS01245 and BB341_RS02510 and BB341_RS29505 and BB341_RS05675 and BB341_RS16930 and BB341_RS00550

104. 14-methyl-3-hydroxy-hexa-decanoyl-ACP hydro-lyase (rxn05381_c0), EC 4.2.1.0
   14-methyl-3-hydroxy-hexa-decanoyl-ACP => H2O + 14-methyl-trans-hexa-dec-2-enoyl-ACP  (cytosol)

105. 14-methyl-trans-hexa-dec-2-enoyl-ACP:NAD+ oxidoreductase (A-specific) (rxn05438_c0), EC 1.3.1.0
   NADH + H+ + 14-methyl-trans-hexa-dec-2-enoyl-ACP => NAD + 14-methyl-hexa-decanoyl-ACP  (cytosol)
   Genes: BB341_RS22875

106. anteisoheptadecanoyl-lipoteichoic acid synthesis (n=24), linked, N-acetylglucosamine substituted (rxn10311_c0), EC 2.7.8.-
   24 UDP-N-acetylglucosamine + Anteisoheptadecanoyllipoteichoic acid (n=24), linked, unsubstituted <=> 24 UDP + Anteisoheptadecanoyllipoteichoic acid (n=24), linked, N-acetyl-D-glucosamine  (cytosol)
   Genes: BB341_RS07515

107. citrate hydroxymutase (rxn00973_c0), EC 4.2.1.3
   Citrate <=> Isocitrate  (cytosol)
   Genes: BB341_RS04770
   KEGG R01324

108. DNA replication (rxn13783_c0)
   => DNA replication  (cytosol)
   Genes: BB341_RS23100 and BB341_RS14000 and BB341_RS06280 and BB341_RS03495 and BB341_RS15830 and BB341_RS16095 and BB341_RS27955 and BB341_RS14005 and BB341_RS02425 and BB341_RS15815 and BB341_RS13175 and BB341_RS21745 and BB341_RS05375 and BB341_RS14025 and BB341_RS14160 and BB341_RS24435 and BB341_RS05405 and BB341_RS19605 and BB341_RS10085 and BB341_RS14030 and BB341_RS03020 and BB341_RS23095 and BB341_RS14445 and BB341_RS19920 and BB341_RS06795

109. rxn12008 (rxn12008_c0), EC 2.5.1.-
   Isopentenyldiphosphate + all-trans-Heptaprenyl diphosphate => PPi + H+ + Farnesylfarnesylgeraniol  (cytosol)
   Genes: BB341_RS25325 or BB341_RS10805
   KEGG R05611

110. (E)-octaprenyl-diphosphate:isopentenyl-diphosphate octaprenyltranstransferase (rxn05028_c0), EC 2.5.1.-, 2.5.1.84, 2.5.1.85
   Isopentenyldiphosphate + Farnesylfarnesylgeraniol => PPi + H+ + Solanesyl diphosphate  (cytosol)
   Genes: BB341_RS10805
   KEGG R07267

111. aminopeptidase (rxn12637_c0), EC 3.4.13.18
   H2O + gly-asp-L <=> Glycine + L-Aspartate  (cytosol)
   Genes: (BB341_RS20725 and BB341_RS03800 and BB341_RS10395) or BB341_RS21140 or (BB341_RS19240 and BB341_RS22050 and BB341_RS19260) or BB341_RS13920 or BB341_RS13920

112. Gly-Phe aminopeptidase (rxn12846_c0), EC 3.4.11.2
   H2O + Gly-Phe <=> Glycine + L-Phenylalanine  (cytosol)
   Genes: (BB341_RS10395 and BB341_RS03800 and BB341_RS20725) or BB341_RS21140 or (BB341_RS19240 and BB341_RS22050 and BB341_RS19260) or BB341_RS13920 or BB341_RS13920

113. aminopeptidase (rxn12641_c0), EC 3.4.13.18
   H2O + L-alanylglycine <=> Glycine + L-Alanine  (cytosol)
   Genes: (BB341_RS10395 and BB341_RS03800 and BB341_RS20725) or BB341_RS21140 or (BB341_RS19240 and BB341_RS22050 and BB341_RS19260) or BB341_RS13920 or BB341_RS13920

114. Gly-Try aminopeptidase (rxn12847_c0), EC 3.4.11.2
   H2O + Gly-Tyr <=> Glycine + L-Tyrosine  (cytosol)
   Genes: (BB341_RS20725 and BB341_RS03800 and BB341_RS10395) or BB341_RS21140 or (BB341_RS19240 and BB341_RS22050 and BB341_RS19260) or BB341_RS13920 or BB341_RS13920

115. aminopeptidase (rxn12646_c0), EC 3.4.13.18
   H2O + Gly-Gln <=> Glycine + L-Glutamine  (cytosol)
   Genes: (BB341_RS10395 and BB341_RS03800 and BB341_RS20725) or BB341_RS21140 or (BB341_RS19240 and BB341_RS22050 and BB341_RS19260) or BB341_RS13920 or BB341_RS13920

116. Gly-Cys aminopeptidase (rxn12844_c0), EC 3.4.11.2
   H2O + Gly-Cys <=> Glycine + L-Cysteine  (cytosol)
   Genes: (BB341_RS10395 and BB341_RS03800 and BB341_RS20725) or BB341_RS21140 or (BB341_RS19240 and BB341_RS22050 and BB341_RS19260) or BB341_RS13920 or BB341_RS13920

117. methionyl aminopeptidase (rxn12634_c0)
   H2O + gly-glu-L <=> L-Glutamate + Glycine  (cytosol)
   Genes: (BB341_RS20725 and BB341_RS03800 and BB341_RS10395) or BB341_RS21140 or (BB341_RS19240 and BB341_RS22050 and BB341_RS19260) or BB341_RS13920 or BB341_RS13920

118. 10-Formyltetrahydrofolate:L-glutamate ligase (ADP-forming) (rxn01210_c0), EC 6.3.2.12, 6.3.2.17
   ATP + L-Glutamate + 10-Formyltetrahydrofolate => ADP + Phosphate + H+ + 10-Formyl-THF-L-glutamate  (cytosol)
   Genes: BB341_RS19410
   KEGG R01654

119. methionyl aminopeptidase (rxn12640_c0)
   H2O + ala-L-glu-L <=> L-Glutamate + L-Alanine  (cytosol)
   Genes: (BB341_RS10395 and BB341_RS03800 and BB341_RS20725) or BB341_RS21140 or (BB341_RS19240 and BB341_RS22050 and BB341_RS19260) or BB341_RS13920 or BB341_RS13920

120. 4-Hydroxy-L-glutamate:2-oxoglutarate aminotransferase (rxn02339_c0), EC 2.6.1.23
   2-Oxoglutarate + 4-Hydroxy-L-glutamate <=> L-Glutamate + 4-Hydroxy-2-oxoglutarate  (cytosol)
   Genes: BB341_RS23905 and BB341_RS15240 and BB341_RS10585 and BB341_RS29445 and BB341_RS26180 and BB341_RS29965 and BB341_RS09935 and BB341_RS11820 and BB341_RS14850 and BB341_RS24655
   KEGG R03266

121. gamma-glutamyltranspeptidase family protein (rxn02792_c0), EC 2.3.2.2
   L-Glutamate + H+ + L-3-Cyanoalanine => H2O + CO2 + gamma-Glutamyl-3-aminopropiononitrile  (cytosol)
   Genes: BB341_RS03810

122. methionyl aminopeptidase (rxn12644_c0)
   H2O + ala-L-Thr-L <=> L-Alanine + L-Threonine  (cytosol)
   Genes: (BB341_RS20725 and BB341_RS03800 and BB341_RS10395) or BB341_RS21140 or (BB341_RS19240 and BB341_RS22050 and BB341_RS19260) or BB341_RS13920 or BB341_RS13920

123. aminopeptidase (rxn12639_c0), EC 3.4.13.18
   H2O + Ala-Gln <=> L-Alanine + L-Glutamine  (cytosol)
   Genes: (BB341_RS20725 and BB341_RS03800 and BB341_RS10395) or BB341_RS21140 or (BB341_RS19240 and BB341_RS22050 and BB341_RS19260) or BB341_RS13920 or BB341_RS13920

124. aminopeptidase (rxn12633_c0), EC 3.4.13.18
   H2O + ala-L-asp-L <=> L-Alanine + L-Aspartate  (cytosol)
   Genes: (BB341_RS10395 and BB341_RS03800 and BB341_RS20725) or BB341_RS21140 or (BB341_RS19240 and BB341_RS22050 and BB341_RS19260) or BB341_RS13920 or BB341_RS13920

125. aminopeptidase (rxn12642_c0), EC 3.4.13.18
   H2O + Ala-His <=> L-Alanine + L-Histidine  (cytosol)
   Genes: (BB341_RS20725 and BB341_RS03800 and BB341_RS10395) or BB341_RS21140 or (BB341_RS19240 and BB341_RS22050 and BB341_RS19260) or BB341_RS13920 or BB341_RS13920

126. methionyl aminopeptidase (rxn12636_c0)
   H2O + H+ + met-L-ala-L <=> L-Alanine + L-Methionine  (cytosol)
   Genes: (BB341_RS10395 and BB341_RS03800 and BB341_RS20725) or BB341_RS21140 or (BB341_RS19240 and BB341_RS22050 and BB341_RS19260) or BB341_RS13920 or BB341_RS13920

127. aminopeptidase (rxn12635_c0), EC 3.4.13.18
   H2O + Gly-Met <=> Glycine + L-Methionine  (cytosol)
   Genes: (BB341_RS10395 and BB341_RS03800 and BB341_RS20725) or BB341_RS21140 or (BB341_RS19240 and BB341_RS22050 and BB341_RS19260) or BB341_RS13920 or BB341_RS13920

128. Gly-Leu aminopeptidase (rxn12845_c0), EC 3.4.11.2
   H2O + Gly-Leu <=> Glycine + L-Leucine  (cytosol)
   Genes: (BB341_RS10395 and BB341_RS03800 and BB341_RS20725) or BB341_RS21140 or (BB341_RS19240 and BB341_RS22050 and BB341_RS19260) or BB341_RS13920 or BB341_RS13920

129. methionyl aminopeptidase (rxn12645_c0)
   H2O + gly-asn-L <=> Glycine + L-Asparagine  (cytosol)
   Genes: (BB341_RS20725 and BB341_RS03800 and BB341_RS10395) or BB341_RS21140 or (BB341_RS19240 and BB341_RS22050 and BB341_RS19260) or BB341_RS13920 or BB341_RS13920

130. NAD kinase (dTTP) (rxn10060_c0), EC 2.7.1.23
   NAD + TTP <=> NADP + H+ + dTDP  (cytosol)
   Genes: BB341_RS23040

131. palmitoyl-lipoteichoic acid synthesis (n=24), linked, N-acetylglucosamine substituted (rxn10307_c0), EC 2.7.8.-
   24 UDP-N-acetylglucosamine + Palmitoyllipoteichoic acid (n=24), linked, unsubstituted <=> 24 UDP + Palmitoyllipoteichoic acid (n=24), linked, N-acetyl-D-glucosamine  (cytosol)
   Genes: BB341_RS07515

132. methionyl aminopeptidase (rxn12638_c0)
   H2O + gly-pro-L => Glycine + L-Proline  (cytosol)
   Genes: (BB341_RS20725 and BB341_RS03800 and BB341_RS10395) or BB341_RS21140 or (BB341_RS19240 and BB341_RS22050 and BB341_RS19260) or BB341_RS13920 or BB341_RS13920

133. (S)-2-methylbutanoyl-CoA:oxygen 2,3-oxidoreductase (rxn02268_c0), EC 1.3.99.2
   O2 + 2 2-Methylbutyryl-CoA => 2 H2O + 2 Tiglyl-CoA  (cytosol)
   Genes: BB341_RS11650 and BB341_RS18655 and BB341_RS25615 and BB341_RS05975 and BB341_RS27680 and BB341_RS02655 and BB341_RS02720 and BB341_RS21950 and BB341_RS24605 and BB341_RS25620 and BB341_RS17580

134. FACOAL150(anteiso) (rxn05248_c0), EC 6.2.1.3
   ATP + CoA + fa4 => PPi + AMP + fa4coa  (cytosol)
   Genes: BB341_RS25465 and BB341_RS26940 and BB341_RS16995 and BB341_RS05160 and BB341_RS19620 and BB341_RS25625 and BB341_RS03425 and BB341_RS02125 and BB341_RS26925 and BB341_RS05165 and BB341_RS01225 and BB341_RS21390 and BB341_RS04025 and BB341_RS16700 and BB341_RS11720 and BB341_RS20030 and BB341_RS11530 and BB341_RS02640

135. anteisopentadecanoyl-lipoteichoic acid synthesis (n=24), linked, N-acetylglucosamine substituted (rxn10314_c0), EC 2.7.8.-
   24 UDP-N-acetylglucosamine + Anteisopentadecanoyllipoteichoic acid (n=24), linked, unsubstituted <=> 24 UDP + Anteisopentadecanoyllipoteichoic acid (n=24), linked, N-acetyl-D-glucosamine  (cytosol)
   Genes: BB341_RS07515

136. NCAIR synthetase and NCAIR mutase (rxn05229_c0)
   ATP + H2CO3 + AIR => ADP + Phosphate + H+ + 5'-Phosphoribosyl-4-carboxy-5-aminoimidazole  (cytosol)
   Genes: BB341_RS17550 and BB341_RS17555

137. FMN-dependent monooxygenase (hexanesulfonate) (rxn10067_c0)
   O2 + FMNH2 + hexanesulfonate => H2O + FMN + H+ + Sulfite + hexanal  (cytosol)
   Genes: BB341_RS28720 and BB341_RS11305

138. sulphite reductase (rxn05902_c0), EC 1.8.7.1
   3 H2O + H2S + 3 Oxidizedferredoxin <=> 6 H+ + Sulfite + 3 Reducedferredoxin  (cytosol)
   Genes: BB341_RS04440

139. 14-methyl-trans-pentadec-2-enoyl-ACP:NAD+ oxidoreductase (A-specific) (rxn05450_c0), EC 1.3.1.0
   NADH + H+ + 14-methyl-trans-pentadec-2-enoyl-ACP => NAD + 14-methyl-pentadecanoyl-ACP  (cytosol)
   Genes: BB341_RS22875

140. 4-amino-5-hydroxymethyl-2-methylpyrimidine synthetase (rxn09997_c0)
   H2O + AIR <=> 0.5 O2 + Phosphate + H+ + Glycolaldehyde + Toxopyrimidine  (cytosol)
   Genes: BB341_RS14245

141. Acetyl-CoA:carbon-dioxide ligase (ADP-forming) (rxn06673_c0), EC 6.4.1.2
   Acetyl-CoA + Carboxybiotin-carboxyl-carrier protein => Malonyl-CoA + Holo-[carboxylase]  (cytosol)
   Genes: BB341_RS09550 and BB341_RS06495
   KEGG R04386

142. 10-methyl-trans-undec-2-enoyl-ACP:NAD+ oxidoreductase (A-specific) (rxn05448_c0), EC 1.3.1.0
   NADH + H+ + 10-methyl-trans-undec-2-enoyl-ACP => NAD + 10-methyl-undecanoyl-ACP  (cytosol)
   Genes: BB341_RS22875

143. 10-methyl-undecanoyl-ACP:malonyl-[acyl-carrier-protein] C-acyltransferase (decarboxylating) (rxn05425_c0), EC 2.3.1.0
   Malonyl-acyl-carrierprotein- + 10-methyl-undecanoyl-ACP => CO2 + ACP + 12-methyl-3-oxo-tridecanoyl-ACP  (cytosol)
   Genes: BB341_RS03410 and BB341_RS20140 and BB341_RS20130 and BB341_RS25600

144. 12-methyl-3-oxo-tridecanoyl-ACP:NADP+ oxidoreductase (rxn05426_c0), EC 1.1.1.0
   NADPH + H+ + 12-methyl-3-oxo-tridecanoyl-ACP <=> NADP + 12-methyl-3-hydroxy-tridecanoyl-ACP  (cytosol)
   Genes: BB341_RS20970 and BB341_RS22780 and BB341_RS19000 and BB341_RS25135 and BB341_RS29130 and BB341_RS28345 and BB341_RS24975 and BB341_RS11300 and BB341_RS21710 and BB341_RS21960 and BB341_RS01470 and BB341_RS21105 and BB341_RS29775 and BB341_RS01245 and BB341_RS02510 and BB341_RS29505 and BB341_RS05675 and BB341_RS16930 and BB341_RS00550

145. 6-methyl-trans-hept-2-enoyl-ACP:NAD+ oxidoreductase (A-specific) (rxn05446_c0), EC 1.3.1.0
   NADH + H+ + 6-methyl-trans-hept-2-enoyl-ACP => NAD + 6-methyl-heptanoyl-ACP  (cytosol)
   Genes: BB341_RS22875

146. 6-methyl-heptanoyl-ACP:malonyl-[acyl-carrier-protein] C-acyltransferase (decarboxylating) (rxn05417_c0), EC 2.3.1.0
   Malonyl-acyl-carrierprotein- + 6-methyl-heptanoyl-ACP => CO2 + ACP + 8-methyl-3-oxo-nonanoyl-ACP  (cytosol)
   Genes: BB341_RS03410 and BB341_RS20140 and BB341_RS20130 and BB341_RS25600

147. 8-methyl-3-oxo-nonanoyl-ACP:NADP+ oxidoreductase (rxn05418_c0), EC 1.1.1.0
   NADPH + H+ + 8-methyl-3-oxo-nonanoyl-ACP <=> NADP + 8-methyl-3-hydroxy-nonanoyl-ACP  (cytosol)
   Genes: BB341_RS25135 and BB341_RS28345 and BB341_RS19000 and BB341_RS29130 and BB341_RS05675 and BB341_RS22780 and BB341_RS24975 and BB341_RS11300 and BB341_RS20970 and BB341_RS21960 and BB341_RS01470 and BB341_RS21105 and BB341_RS29775 and BB341_RS01245 and BB341_RS02510 and BB341_RS29505 and BB341_RS21710 and BB341_RS16930 and BB341_RS00550

148. guanylate kinase (GMP:dATP) (rxn09562_c0)
   H+ + dATP + GMP <=> GDP + dADP  (cytosol)
   Genes: BB341_RS24415

149. RNA transcription (rxn13784_c0)
   => RNA transcription  (cytosol)
   Genes: BB341_RS10370 and BB341_RS05420 and BB341_RS14110 and BB341_RS19925 and BB341_RS10545 and BB341_RS10540 and BB341_RS06205 and BB341_RS05920

150. Ferrocytochrome-c:oxygen oxidoreductase (rxn00058_c0), EC 1.7.2.1, 1.9.3.1
   O2 + 4 H+ + 4 Cytochrome c2+ <=> 2 H2O + 4 Cytochrome c3+  (cytosol)
   Genes: BB341_RS21260 or (BB341_RS21265 and BB341_RS23170) or BB341_RS21285
   KEGG R00081

151. aldehyde dehydrogenase (aminoacetaldehyde, NAD) (rxn05735_c0)
   H2O + NAD + Aminoacetaldehyde => NADH + Glycine + 2 H+  (cytosol)
   Genes: BB341_RS11285 and BB341_RS20450 and BB341_RS12235 and BB341_RS09630 and BB341_RS20445 and BB341_RS10145 and BB341_RS09625 and BB341_RS00205

152. aminopeptidase (rxn12643_c0), EC 3.4.13.18
   H2O + Ala-Leu => L-Alanine + L-Leucine  (cytosol)
   Genes: (BB341_RS20725 and BB341_RS03800 and BB341_RS10395) or BB341_RS21140 or (BB341_RS19240 and BB341_RS22050 and BB341_RS19260) or BB341_RS13920 or BB341_RS13920

153. FACOAL170(anteiso) (rxn05251_c0), EC 6.2.1.3
   ATP + CoA + fa12 => PPi + AMP + fa12coa  (cytosol)
   Genes: BB341_RS25465 and BB341_RS26940 and BB341_RS16995 and BB341_RS05160 and BB341_RS19620 and BB341_RS25625 and BB341_RS03425 and BB341_RS02125 and BB341_RS26925 and BB341_RS01225 and BB341_RS05165 and BB341_RS21390 and BB341_RS04025 and BB341_RS16700 and BB341_RS11720 and BB341_RS20030 and BB341_RS11530 and BB341_RS02640

154. Protein biosynthesis (rxn13782_c0)
   => Protein biosynthesis  (cytosol)
   Genes: BB341_RS22855 and BB341_RS10550 and BB341_RS10340 and BB341_RS19560 and BB341_RS16965 and BB341_RS10365 and BB341_RS06310 and BB341_RS10425 and BB341_RS06780 and BB341_RS10420 and BB341_RS14165 and BB341_RS10380 and BB341_RS10560 and BB341_RS10450 and BB341_RS06785 and BB341_RS10505 and BB341_RS15110 and BB341_RS10430 and BB341_RS10510 and BB341_RS10465 and BB341_RS09910 and BB341_RS12465 and BB341_RS19610 and BB341_RS13525 and BB341_RS10445 and BB341_RS10480 and BB341_RS10345 and BB341_RS21680 and BB341_RS19480 and BB341_RS10475 and BB341_RS24445 and BB341_RS13505 and BB341_RS10485 and BB341_RS10490 and BB341_RS10455 and BB341_RS05795 and BB341_RS19400 and BB341_RS10415 and BB341_RS06140 and BB341_RS23870 and BB341_RS06440 and BB341_RS10555 and BB341_RS10495 and BB341_RS16345 and BB341_RS06770 and BB341_RS24305 and BB341_RS10500 and BB341_RS24270 and BB341_RS16615 and BB341_RS14155 and BB341_RS19475 and BB341_RS14170 and BB341_RS11115 and BB341_RS10440 and BB341_RS10530 and BB341_RS23845 and BB341_RS24150 and BB341_RS10410 and BB341_RS10375 and BB341_RS10535 and BB341_RS07585 and BB341_RS14340 and BB341_RS23850 and BB341_RS10460 and BB341_RS10610 and BB341_RS13200 and BB341_RS06560 and BB341_RS10385 and BB341_RS23865 and BB341_RS06200 and BB341_RS07545 and BB341_RS10470 and BB341_RS24290 and BB341_RS06220 and BB341_RS10435

155. FMNH2-dependent monooxygenase (butanesulfonate) (rxn08470_c0), EC 1.14.14.5
   O2 + FMNH2 + butanesulfonate => H2O + FMN + H+ + Sulfite + Butanal  (cytosol)
   Genes: BB341_RS28720 and BB341_RS11305

156. ATP:D-fructose 6-phosphotransferase (rxn00547_c0), EC 2.7.1.1, 2.7.1.4
   ATP + D-Fructose <=> ADP + H+ + D-fructose-6-phosphate  (cytosol)
   Genes: BB341_RS22275
   KEGG R00760

157. D-mannose-6-phosphate aldose-ketose-isomerase (rxn00559_c0), EC 5.3.1.8
   D-mannose-6-phosphate <=> D-fructose-6-phosphate  (cytosol)
   Genes: BB341_RS17770
   KEGG R00772

158. D-glucose-6-phosphate aldose-ketose-isomerase (rxn00558_c0), EC 5.3.1.9
   D-glucose-6-phosphate <=> D-fructose-6-phosphate  (cytosol)
   Genes: BB341_RS22350
   KEGG R00771

159. 2-Acetolactate methylmutase (rxn02187_c0), EC 5.4.99.3
   ALCTT <=> 2-Oxo-3-hydroxyisovalerate  (cytosol)
   Genes: BB341_RS06705
   KEGG R03052

160. 3-Oxooctodecanoyl-ACP:malonyl-[acyl-carrier-protein] C-acyltransferase (decarboxylating) (rxn05460_c0), EC 2.3.1.0
   hexadecanoyl-acp + Malonyl-acyl-carrierprotein- => CO2 + ACP + 3-Oxooctodecanoyl-ACP  (cytosol)
   Genes: BB341_RS03410 and BB341_RS20140 and BB341_RS20130 and BB341_RS25600

161. 3-Hydroxyoctodecanoyl-ACP:NADP+ oxidoreductase (rxn05461_c0), EC 1.1.1.0
   NADPH + H+ + 3-Oxooctodecanoyl-ACP <=> NADP + 3-Hydroxyoctodecanoyl-ACP  (cytosol)
   Genes: BB341_RS20970 and BB341_RS22780 and BB341_RS25135 and BB341_RS19000 and BB341_RS29130 and BB341_RS28345 and BB341_RS24975 and BB341_RS11300 and BB341_RS21710 and BB341_RS21960 and BB341_RS01470 and BB341_RS21105 and BB341_RS29775 and BB341_RS01245 and BB341_RS02510 and BB341_RS29505 and BB341_RS05675 and BB341_RS16930 and BB341_RS00550

162. isopentadecanoyl-lipoteichoic acid synthesis (n=24), linked, N-acetylglucosamine substituted (rxn10313_c0), EC 2.7.8.-
   24 UDP-N-acetylglucosamine + Isopentadecanoyllipoteichoic acid (n=24), linked, unsubstituted <=> 24 UDP + Isopentadecanoyllipoteichoic acid (n=24), linked, N-acetyl-D-glucosamine  (cytosol)
   Genes: BB341_RS07515

163. rxn04132 (rxn04132_c0)
   H2O + 5-Hydroxyisourate => CO2 + H+ + (R)-Allantoin  (cytosol)
   KEGG R06063

164. ATP:5-dehydro-2-deoxy-D-gluconate 6-phosphotransferase (rxn03932_c0)
   ATP + DKH <=> ADP + H+ + DKHP  (cytosol)
   Genes: BB341_RS18835 and BB341_RS18825

165. isoheptadecanoyl-lipoteichoic acid synthesis (n=24), linked, N-acetylglucosamine substituted (rxn10310_c0), EC 2.7.8.-
   24 UDP-N-acetylglucosamine + Isoheptadecanoyllipoteichoic acid (n=24), linked, unsubstituted <=> 24 UDP + Isoheptadecanoyllipoteichoic acid (n=24), linked, N-acetyl-D-glucosamine  (cytosol)
   Genes: BB341_RS07515

166. FACOAL140(ISO) (rxn05247_c0), EC 6.2.1.3
   ATP + CoA + fa1 => PPi + AMP + fa1coa  (cytosol)
   Genes: BB341_RS25465 and BB341_RS26940 and BB341_RS16995 and BB341_RS05160 and BB341_RS26925 and BB341_RS25625 and BB341_RS02125 and BB341_RS03425 and BB341_RS19620 and BB341_RS05165 and BB341_RS01225 and BB341_RS21390 and BB341_RS04025 and BB341_RS16700 and BB341_RS11720 and BB341_RS20030 and BB341_RS11530 and BB341_RS02640

167. beta-glucosidase (methyl-alpha-D-glucoside) (rxn09978_c0), EC 3.2.1.21
   H2O + alpha-Methyl-D-glucoside <=> D-Glucose + Methanol  (cytosol)
   Genes: BB341_RS04095

168. beta-glucosidase (rxn09979_c0), EC 3.2.1.21
   H2O + beta-Methylglucoside <=> D-Glucose + Methanol  (cytosol)
   Genes: BB341_RS04095

169. 4-methyl-trans-pent-2-enoyl-ACP:NAD+ oxidoreductase (A-specific) (rxn05445_c0), EC 1.3.1.0
   NADH + H+ + 4-methyl-trans-pent-2-enoyl-ACP => NAD + 4-methyl-pentanoyl-ACP  (cytosol)
   Genes: BB341_RS22875

170. 4-methyl-pentanoyl-ACP:malonyl-[acyl-carrier-protein] C-acyltransferase (decarboxylating) (rxn05413_c0), EC 2.3.1.0
   Malonyl-acyl-carrierprotein- + 4-methyl-pentanoyl-ACP => CO2 + ACP + 6-methyl-3-oxo-heptanoyl-ACP  (cytosol)
   Genes: BB341_RS03410 and BB341_RS20140 and BB341_RS20130 and BB341_RS25600

171. 6-methyl-3-oxo-heptanoyl-ACP:NADP+ oxidoreductase (rxn05414_c0), EC 1.1.1.0
   NADPH + H+ + 6-methyl-3-oxo-heptanoyl-ACP <=> NADP + 6-methyl-3-hydroxy-heptanoyl-ACP  (cytosol)
   Genes: BB341_RS20970 and BB341_RS28345 and BB341_RS22780 and BB341_RS29130 and BB341_RS05675 and BB341_RS19000 and BB341_RS24975 and BB341_RS11300 and BB341_RS25135 and BB341_RS21960 and BB341_RS01470 and BB341_RS21105 and BB341_RS29775 and BB341_RS01245 and BB341_RS02510 and BB341_RS29505 and BB341_RS21710 and BB341_RS16930 and BB341_RS00550

172. 12-methyl-trans-tridec-2-enoyl-ACP:NAD+ oxidoreductase (A-specific) (rxn05449_c0), EC 1.3.1.0
   NADH + H+ + 12-methyl-trans-tridec-2-enoyl-ACP => NAD + 12-methyl-tridecanoyl-ACP  (cytosol)
   Genes: BB341_RS22875

173. 12-methyl-tridecanoyl-ACP:malonyl-[acyl-carrier-protein] C-acyltransferase (decarboxylating) (rxn05429_c0), EC 2.3.1.0
   Malonyl-acyl-carrierprotein- + 12-methyl-tridecanoyl-ACP => CO2 + ACP + 14-methyl-3-oxo-pentadecanoyl-ACP  (cytosol)
   Genes: BB341_RS03410 and BB341_RS20140 and BB341_RS20130 and BB341_RS25600

174. 14-methyl-3-oxo-pentadecanoyl-ACP:NADP+ oxidoreductase (rxn05430_c0), EC 1.1.1.0
   NADPH + H+ + 14-methyl-3-oxo-pentadecanoyl-ACP <=> NADP + 14-methyl-3-hydroxy-pentadecanoyl-ACP  (cytosol)
   Genes: BB341_RS20970 and BB341_RS25135 and BB341_RS19000 and BB341_RS22780 and BB341_RS29130 and BB341_RS28345 and BB341_RS24975 and BB341_RS11300 and BB341_RS21710 and BB341_RS21960 and BB341_RS01470 and BB341_RS21105 and BB341_RS29775 and BB341_RS01245 and BB341_RS02510 and BB341_RS29505 and BB341_RS05675 and BB341_RS16930 and BB341_RS00550

175. 4a-hydroxytetrahydrobiopterin hydro-lyase (rxn03236_c0), EC 4.2.1.96
   4a-Hydroxytetrahydrobiopterin <=> H2O + Dihydrobiopterin  (cytosol)
   Genes: BB341_RS20865 and BB341_RS20885 and BB341_RS12960
   KEGG R04734

176. FACOAL170(ISO) (rxn05252_c0), EC 6.2.1.3
   ATP + CoA + fa11 => PPi + AMP + fa11coa  (cytosol)
   Genes: BB341_RS25465 and BB341_RS26940 and BB341_RS16995 and BB341_RS05160 and BB341_RS26925 and BB341_RS25625 and BB341_RS02125 and BB341_RS03425 and BB341_RS19620 and BB341_RS01225 and BB341_RS05165 and BB341_RS21390 and BB341_RS04025 and BB341_RS16700 and BB341_RS11720 and BB341_RS20030 and BB341_RS11530 and BB341_RS02640

177. stearoyl-lipoteichoic acid synthesis (n=24), linked, N-acetylglucosamine substituted (rxn10309_c0), EC 2.7.8.-
   24 UDP-N-acetylglucosamine + Stearoyllipoteichoic acid (n=24), linked, unsubstituted <=> 24 UDP + Stearoyllipoteichoic acid (n=24), linked, N-acetyl-D-glucosamine  (cytosol)
   Genes: BB341_RS07515

178. FACOAL150(ISO) (rxn05249_c0), EC 6.2.1.3
   ATP + CoA + fa3 => PPi + AMP + fa3coa  (cytosol)
   Genes: BB341_RS25465 and BB341_RS26940 and BB341_RS16995 and BB341_RS05160 and BB341_RS19620 and BB341_RS26925 and BB341_RS03425 and BB341_RS02125 and BB341_RS25625 and BB341_RS05165 and BB341_RS01225 and BB341_RS21390 and BB341_RS04025 and BB341_RS16700 and BB341_RS11720 and BB341_RS20030 and BB341_RS11530 and BB341_RS02640

179. Dihydrolipoamide:NAD+ oxidoreductase (rxn01241_c0), EC 1.8.1.4
   NAD + Dihydrolipoamide <=> NADH + H+ + Lipoamide  (cytosol)
   Genes: BB341_RS21135 or BB341_RS09580
   KEGG R01698

180. isohexadecanoyl-lipoteichoic acid synthesis (n=24), linked, N-acetylglucosamine substituted (rxn10315_c0), EC 2.7.8.-
   24 UDP-N-acetylglucosamine + Isohexadecanoyllipoteichoic acid (n=24), linked, unsubstituted <=> 24 UDP + Isohexadecanoyllipoteichoic acid (n=24), linked, N-acetyl-D-glucosamine  (cytosol)
   Genes: BB341_RS07515

181. 6-phospho-beta-D-glucosyl-(1->4)-D-glucose 6-phosphoglucohydrolase (rxn00608_c0), EC 3.2.1.86
   H2O + cellobiose 6-phoshate => D-Glucose + D-glucose-6-phosphate  (cytosol)
   Genes: BB341_RS26530
   KEGG R00839

182. 8-methyl-trans-non-2-enoyl-ACP:NAD+ oxidoreductase (A-specific) (rxn05447_c0), EC 1.3.1.0
   NADH + H+ + 8-methyl-trans-non-2-enoyl-ACP => NAD + 8-methyl-nonanoyl-ACP  (cytosol)
   Genes: BB341_RS22875

183. 8-methyl-nonanoyl-ACP:malonyl-[acyl-carrier-protein] C-acyltransferase (decarboxylating) (rxn05421_c0), EC 2.3.1.0
   Malonyl-acyl-carrierprotein- + 8-methyl-nonanoyl-ACP => CO2 + ACP + 10-methyl-3-oxo-undecanoyl-ACP  (cytosol)
   Genes: BB341_RS03410 and BB341_RS20140 and BB341_RS20130 and BB341_RS25600

184. 10-methyl-3-oxo-undecanoyl-ACP:NADP+ oxidoreductase (rxn05422_c0), EC 1.1.1.0
   NADPH + H+ + 10-methyl-3-oxo-undecanoyl-ACP <=> NADP + 10-methyl-3-hydroxy-undecanoyl-ACP  (cytosol)
   Genes: BB341_RS22780 and BB341_RS28345 and BB341_RS19000 and BB341_RS29130 and BB341_RS25135 and BB341_RS05675 and BB341_RS24975 and BB341_RS11300 and BB341_RS20970 and BB341_RS21960 and BB341_RS01470 and BB341_RS21105 and BB341_RS29775 and BB341_RS01245 and BB341_RS02510 and BB341_RS29505 and BB341_RS21710 and BB341_RS16930 and BB341_RS00550

185. 1,4-alpha-glucan-branching enzyme (rxn05740_c0)
   Phosphate + Glycogen <=> Glucose-1-phosphate + glycogen(n-1)  (cytosol)
   Genes: BB341_RS07105

186. rxn04133 (rxn04133_c0)
   H2O + 5-Hydroxyisourate => CO2 + H+ + Allantoin  (cytosol)
   KEGG R06064

187. Allantoin amidohydrolase (rxn01748_c0), EC 3.5.2.5
   H2O + Allantoin <=> Allantoate  (cytosol)
   Genes: BB341_RS03925
   KEGG R02424

188. Nomega,Nomega'-dimethyl-L-arginine dimethylamidohydrolase (rxn01819_c0), EC 3.5.3.18
   H2O + NG,NG-Dimethyl-L-arginine => Citrulline + (CH3)2NH  (cytosol)
   Genes: BB341_RS20670 and BB341_RS02435
   KEGG R02513

189. Acetamide amidohydrolase (rxn00231_c0), EC 3.5.1.4
   H2O + Acetamide => NH3 + Acetate  (cytosol)
   Genes: BB341_RS26555 and BB341_RS03785
   KEGG R00321

190. myristoyl-lipoteichoic acid synthesis (n=24), linked, N-acetylglucosamine substituted (rxn10308_c0), EC 2.7.8.-
   24 UDP-N-acetylglucosamine + Myristoyllipoteichoic acid (n=24), linked, unsubstituted <=> 24 UDP + Myristoyllipoteichoic acid (n=24), linked, N-acetyl-D-glucosamine  (cytosol)
   Genes: BB341_RS07515

191. trans-Octodec-2-enoyl-ACP:NAD+ oxidoreductase (A-specific) (rxn05464_c0), EC 1.3.1.0
   NADH + H+ + trans-Octodec-2-enoyl-ACP => NAD + Octodecanoyl-ACP  (cytosol)
   Genes: BB341_RS22875

192. 2-Methylpropanoyl-CoA:oxygen 2,3-oxidoreductase (rxn01923_c0), EC 1.3.99.2
   O2 + 2 Isobutyryl-CoA => 2 H2O + 2 Methacrylyl-CoA  (cytosol)
   Genes: BB341_RS11650 and BB341_RS18655 and BB341_RS25615 and BB341_RS05975 and BB341_RS27680 and BB341_RS02655 and BB341_RS02720 and BB341_RS21950 and BB341_RS24605 and BB341_RS25620 and BB341_RS17580

193. isotetradecanoyl-lipoteichoic acid synthesis (n=24), linked, N-acetylglucosamine substituted (rxn10312_c0), EC 2.7.8.-
   24 UDP-N-acetylglucosamine + Isotetradecanoyllipoteichoic acid (n=24), linked, unsubstituted <=> 24 UDP + Isotetradecanoyllipoteichoic acid (n=24), linked, N-acetyl-D-glucosamine  (cytosol)
   Genes: BB341_RS07515

194. palmitoyl-1-acylglycerol-3-phosphate O-acyltransferase (rxn10211_c0), EC 2.3.1.51
   Palmitoyl-CoA + 1-hexadecanoyl-sn-glycerol 3-phosphate => CoA + 1,2-dihexadecanoyl-sn-glycerol 3-phosphate  (cytosol)
   Genes: BB341_RS25305 and BB341_RS06370 and BB341_RS28325 and BB341_RS21435 and BB341_RS26310 and BB341_RS23990

195. stearoyl-cardiolipin synthase (rxn10336_c0)
   2 Phosphatidylglycerol dioctadecanoyl => Glycerol + Stearoylcardiolipin (B. subtilis)  (cytosol)

196. Adenosine 3',5'-bisphosphate 3'-phosphohydrolase (rxn00137_c0), EC 3.1.3.7
   H2O + Adenosine 3-5-bisphosphate => Phosphate + AMP  (cytosol)
   KEGG R00188

197. menaquinone biosynthesis protein-related (rxn04675_c0), EC 2.5.1.64, 4.1.1.71, 4.1.3.-
   2-Oxoglutarate + H+ + Isochorismate => CO2 + Pyruvate + SHCHC  (cytosol)

198. 2-Acetolactate pyruvate-lyase (carboxylating) (rxn02185_c0), EC 2.2.1.6
   TPP + ALCTT <=> Pyruvate + 2-Hydroxyethyl-ThPP  (cytosol)
   Genes: BB341_RS07810 and BB341_RS06715 and BB341_RS06710 and BB341_RS29460
   KEGG R03050

199. (S)-2-Aceto-2-hydroxybutanoate pyruvate-lyase (carboxylating) (rxn03194_c0), EC 2.2.1.6
   2-Oxobutyrate + 2-Hydroxyethyl-ThPP <=> TPP + 2-Aceto-2-hydroxybutanoate  (cytosol)
   Genes: BB341_RS07810 and BB341_RS06715 and BB341_RS06710 and BB341_RS29460
   KEGG R04673

200. 2-octaprenyl-6-methoxyphenol hydroxylase (rxn12224_c0)
   O2 + 2-Octaprenyl-6-methoxyphenol => H2O + 2-Octaprenyl-6-methoxy-1,4-benzoquinone  (cytosol)

201. S-Adenosyl-L-methionine hydrolase (rxn00125_c0), EC 3.3.1.2
   H+ + 5-Methylthioadenosine + L-Homoserine => H2O + S-Adenosyl-L-methionine  (cytosol)
   KEGG R00175

202. Methyltransferase (rxn11944_c0), EC 2.1.1.-
   S-Adenosyl-L-methionine + Tetrahydropteroyltri-L-glutamate => S-Adenosyl-homocysteine + H+ + 5-Methyltetrahydropteroyltri-L-glutamate  (cytosol)
   Genes: BB341_RS28815

203. peptide-methionine:thioredoxin-disulfide S-oxidoreductase (rxn07438_c0), EC 1.8.4.12
   H2O + trdox + Peptide-L-methionine <=> trdrd + Peptide-L-methionine (R)-S-oxide  (cytosol)
   Genes: BB341_RS04590
   KEGG R07607

204. hydrogen peroxide reductase (thioredoxin) (rxn09296_c0), EC 1.11.1.-
   H2O2 + trdrd => 2 H2O + trdox  (cytosol)
   Genes: BB341_RS14075 and BB341_RS29150 and BB341_RS01675